One subsystem of C_beijerinckii_791 (DriesClose/Validation-PaRMMoSaHN), a genome-scale metabolic model of an organism or community that the file does not name: 3 reactions.

1. Acetate:CoA ligase (AMP-forming), EC 6.2.1.1
   ATP + CoA + Acetate → PPi + H+ + AMP + Acetyl-CoA  (cytosol)
   KEGG R00235; MetaNetX MNXR95413

2. ATP:acetate adenylyltransferase, EC 6.2.1.1
   ATP + Acetate → PPi + Acetyl adenylate  (cytosol)
   KEGG R00316; MetaNetX MNXR105307

3. acetyl adenylate:CoA acetyltransferase, EC 6.2.1.1
   CoA + Acetyl adenylate → H+ + AMP + Acetyl-CoA  (cytosol)
   KEGG R00236; MetaNetX MNXR105304

Subsystem: acetate conversion to acetyl-CoA